Urea cycle in Klebsiella pneumoniae UHKPC 52
Subsystem of AGORA2 Klebsiella pneumoniae UHKPC 52, a genome-scale metabolic model of Klebsiella pneumoniae UHKPC 52, version 2.01. It holds 8 reactions and 20 genes.
Reactions are grouped by the subsystem they have in other AGORA2 strains.

- Acetyl-CoA + L-glutamate => N-acetyl-L-glutamate(2-) + Coenzyme A + proton in the cytoplasm. N-acetylglutamate synthase (EC 2.3.1.1), encoded by Y974_RS15285.
- N(2)-acetyl-L-ornithine + Water <=> Acetate + Ornithine in the cytoplasm. Acetylornithine deacetylase, reversible (EC 3.5.1.14, 3.5.1.16), encoded by Y974_RS22520 or Y974_RS09910 or WP_002883011.1 or WP_002913766.1 or WP_002904596.1 or Y974_RS23025.
- L-arginine + Glycine <=> guanidinoacetic acid + Ornithine in the cytoplasm. Glycine Amidinotransferase, Cytosolic (EC 2.1.4.1), encoded by WP_002887897.1 or Y974_RS17215 or WP_002913732.1 or Y974_RS06815 or Y974_RS09930.
- Carbamoyl phosphate + Ornithine <=> L-citrulline + proton + hydrogenphosphate in the cytoplasm. ornithine carbamoyltransferase (EC 2.1.3.3), encoded by Y974_RS07830.
- proton + Ornithine => Carbon dioxide + Putrescine in the cytoplasm. Ornithine Decarboxylase (EC 4.1.1.17), encoded by WP_004151766.1 or Y974_RS14420 or Y974_RS15150 or WP_002915990.1.
- S-Adenosylmethioninamine + Putrescine => 5-Methylthioadenosine + proton + Spermidine in the cytoplasm. Spermidine Synthase (EC 2.5.1.16), encoded by Y974_RS06225.
- 2-acetamido-5-oxopentanoate + Nicotinamide adenine dinucleotide phosphate + hydrogenphosphate <=> N-acetyl-L-gamma-glutamyl phosphate(3-) + proton + Nicotinamide adenine dinucleotide phosphate - reduced in the cytoplasm. N-acetyl-g-glutamyl-phosphate reductase (EC 1.2.1.38), encoded by WP_002883013.1 or Y974_RS09905.
- L-Glutamate 5-semialdehyde => 1-Pyrroline-5-carboxylate + Water + proton in the cytoplasm. L-Glutamate 5-Semialdehyde Dehydratase (Spontaneous), no gene assigned.